workspaceWorkingMsiModel25Aug (franciscozorrilla/Chalmers-iGEM2018): Reactions with no subsystem (part 1 of 2)
Organism: an organism or community that the file does not name
359 reactions.

reaction | equation | compartment | EC | gene rule | PMID
acid phosphatase FMN | FMN + H2O <-> Phosphate + Riboflavin | system | - | - | -
reduced riboflavin NADP oxidoreductase | NADPH + Riboflavin <-> Reduced riboflavin + NADP+ | system | - | - | -
riboflavin_synthase | 2 6,7-Dimethyl-8-(1-D-ribityl)lumazine <-> 4-(1-D-Ribitylamino)-5-aminouracil + Riboflavin | system | - | - | -
7 8 didemethyl 8 hydroxy 5 deazariboflavin synthetase | 3-(4-Hydroxyphenyl)pyruvate + 4-(1-D-Ribitylamino)-5-aminouracil + H2O + 2 NADP+ <-> 7,8-didemethyl-8-hydroxy-5-deazariboflavin + 2 NADPH + Ammonium + Oxalate | system | - | - | -
LPPG Fo 2 phospho L lactate transferase | 7,8-didemethyl-8-hydroxy-5-deazariboflavin + lactyl-(2)-diphospho-(5')-guanosine <-> coenzyme ferredoxin 420-0 + GMP | system | - | - | -
gamma F420 0 gamma L glutamate ligase | coenzyme ferredoxin 420-0 + L-Glutamate + GTP <-> coenzyme ferredoxin 420-1 + GDP + Phosphate | system | - | - | -
gamma F420 1 gamma L glutamate ligase | coenzyme ferredoxin 420-1 + L-Glutamate + GTP <-> coenzyme ferredoxin 420-2 (oxidized) + GDP + Phosphate | system | - | - | -
coenzyme F390 synthetase ATP | ATP + coenzyme ferredoxin 420-2 (oxidized) <-> coenzyme F390 (adenosine) + Diphosphate | system | - | - | -
coenzyme F390 synthetase GTP | coenzyme ferredoxin 420-2 (oxidized) + GTP <-> coenzyme F390 (guanosine) + Diphosphate | system | - | - | -
dihydroorotic acid dehydrogenase f420 | coenzyme ferredoxin 420-2 (reduced) + Orotate <-> (S)-Dihydroorotate + coenzyme ferredoxin 420-2 (oxidized) | system | - | - | -
dihydroorotase | (S)-Dihydroorotate + H2O <-> N-Carbamoyl-L-aspartate | system | - | - | -
aspartate_carbamoyltransferase | L-Aspartate + Carbamoyl phosphate <-> N-Carbamoyl-L-aspartate + Phosphate | system | - | - | -
F420_Deydrogenase | coenzyme ferredoxin 420-2 (reduced) + methanophenazine (oxidized) <-> coenzyme ferredoxin 420-2 (oxidized) + methanophenazine (reduced) | system | - | - | -
F420H2_oxidase | 2 coenzyme ferredoxin 420-2 (oxidized) + 2 H2O <-> 2 coenzyme ferredoxin 420-2 (reduced) + O2 | system | - | - | -
coenzyme F420 dependent N 5 N 10 methenyltetrahydrosarcinapterin dehydrogenase | coenzyme ferredoxin 420-2 (oxidized) + N5,N10-methylene-5,6,7,8-tetrahydromethanopterin <-> coenzyme ferredoxin 420-2 (reduced) + methenyl-tetrahydrosarcinapterin | system | - | - | -
coenzyme F420 dependent N 5 N 10 methenyltetrahydrosarcinapterin reductase | coenzyme ferredoxin 420-2 (reduced) + N5,N10-methylene-5,6,7,8-tetrahydromethanopterin <-> coenzyme ferredoxin 420-2 (oxidized) + N5-methyl-tetrahydrosarcinapterin | system | - | - | -
F420 dependent NADP reductase | coenzyme ferredoxin 420-2 (oxidized) + NADPH <-> coenzyme ferredoxin 420-2 (reduced) + NADP+ | system | - | - | -
F420 Reducing Hydrogenase | coenzyme ferredoxin 420-2 (oxidized) + H2 <-> coenzyme ferredoxin 420-2 (reduced) | system | - | - | -
glucose 6 phosphate dehydrogenase F420 Dependent | coenzyme ferredoxin 420-2 (oxidized) + D-Glucose 6-phosphate <-> 6-phospho-D-glucono-1,5-lactone + coenzyme ferredoxin 420-2 (reduced) | system | - | - | -
glutamate synthase F420 | 2-Oxoglutarate + coenzyme ferredoxin 420-2 (reduced) + L-Glutamine <-> coenzyme ferredoxin 420-2 (oxidized) + 2 L-Glutamate | system | - | - | -
gamma F420 2 gamma L glutamate ligase | coenzyme ferredoxin 420-2 (oxidized) + L-Glutamate + GTP <-> coenzyme ferredoxin 420-3 + GDP + Phosphate | system | - | - | -
gamma F420 3 gamma L glutamate ligase | coenzyme ferredoxin 420-3 + L-Glutamate + GTP <-> coenzyme ferredoxin 420-4 + GDP + Phosphate | system | - | - | -
gamma F420 4 gamma L glutamate ligase | coenzyme ferredoxin 420-4 + L-Glutamate + GTP <-> coenzyme ferredoxin 420-5 + GDP + Phosphate | system | - | - | -
gamma F420 5 gamma L glutamate ligase | coenzyme ferredoxin 420-5 + L-Glutamate + GTP <-> coenzyme ferredoxin 420-6 + GDP + Phosphate | system | - | - | -
gamma F420 6 gamma L glutamate ligase | coenzyme ferredoxin 420-6 + L-Glutamate + GTP <-> coenzyme ferredoxin 420-7 + GDP + Phosphate | system | - | - | -
isopentenyl diphosphate isomerase type3 | coenzyme ferredoxin 420-2 (oxidized) + Isopentenyl diphosphate + NADH <-> Dimethylallyl diphosphate + coenzyme ferredoxin 420-2 (reduced) + NAD+ | system | - | - | -
dimethylallyltranstransferase | Dimethylallyl diphosphate + Isopentenyl diphosphate <-> Geranyl diphosphate + Diphosphate | system | - | - | -
geranyltranstransferase | Geranyl diphosphate + Isopentenyl diphosphate <-> Farnesyl diphosphate + Diphosphate | system | - | - | -
farnesyltranstransferase | Farnesyl diphosphate + Isopentenyl diphosphate <-> Geranylgeranyl diphosphate + Diphosphate | system | - | - | -
geranylgeranylglyceryl phosphate synthase | Geranylgeranyl diphosphate + Glycerol 1-phosphate <-> (S)-3-O-geranylgeranylglyceryl phosphate + Diphosphate | system | - | - | -
isopentenyl diphosphate isomerase type3 | coenzyme ferredoxin 420-2 (oxidized) + Isopentenyl diphosphate + NADPH <-> Dimethylallyl diphosphate + coenzyme ferredoxin 420-2 (reduced) + NADP+ | system | - | - | -
acetylornithine_transaminase | N2-Acetyl-L-ornithine + 2-Oxoglutarate <-> N-Acetyl-L-glutamate 5-semialdehyde + L-Glutamate | system | - | - | -
N acetyl g glutamyl phosphate reductase | N-Acetyl-L-glutamyl 5-phosphate + NADPH <-> N-Acetyl-L-glutamate 5-semialdehyde + NADP+ + Phosphate | system | - | - | -
adenosylcobyric acid synthase glutamine hydrolysing | Adenosyl cobyrinate diamide + 4 ATP + 4 L-Glutamine + 4 H2O <-> adenosyl-cobyric acid + 4 ADP + 4 L-Glutamate + 4 Phosphate | system | - | - | -
adenosylcobinamide phosphate synthase | adenosyl-cobyric acid + D-1-Aminopropan-2-ol O-phosphate + ATP <-> Adenosyl cobinamide phosphate + ADP + Phosphate | system | - | - | -
anthranilate_synthase | chorismate + L-Glutamine <-> Anthranilate + L-Glutamate + Pyruvate | system | - | - | -
anthranilate_phosphoribosyltransferase | Anthranilate + 5-Phospho-alpha-D-ribose 1-diphosphate <-> Diphosphate + N-(5-Phospho-D-ribosyl)anthranilate | system | - | - | -
asparagine synthase glutamine hydrolysing | L-Aspartate + ATP + L-Glutamine + H2O <-> AMP + L-Asparagine + L-Glutamate + Diphosphate | system | - | - | -
L_asparaginase | L-Asparagine + H2O <-> L-Aspartate + Ammonium | system | - | - | -
adenylosuccinate_synthase | L-Aspartate + GTP + IMP <-> N6-(1,2-Dicarboxyethyl)-AMP + GDP + Phosphate | system | - | - | -
adenylosuccinate_lyase | N6-(1,2-Dicarboxyethyl)-AMP <-> AMP + Fumarate | system | - | - | -
adenylosuccinate_lyase | (S)-2-[5-Amino-1-(5-phospho-D-ribosyl)imidazole-4-carboxamido]succinate <-> 5-Amino-1-(5-Phospho-D-ribosyl)imidazole-4-carboxamide + Fumarate | system | - | - | -
Imidazole glycerol 3 phosphate synthase | L-Glutamine + 5-[(5-phospho-1-deoxyribulos-1-ylamino)methylideneamino]-1-(5-phosphoribosyl)imidazole-4-carboxamide <-> 5-Amino-1-(5-Phospho-D-ribosyl)imidazole-4-carboxamide + D-erythro-1-(Imidazol-4-yl)glycerol 3-phosphate + L-Glutamate | system | - | - | -
5 formaminoimidazole 4 carboxamide 1 beta D ribofuranosyl | 5-Amino-1-(5-Phospho-D-ribosyl)imidazole-4-carboxamide + ATP + Formate <-> ADP + 5-Formamido-1-(5-phospho-D-ribosyl)imidazole-4-carboxamide + Phosphate | system | - | - | -
imidazoleglycerol phosphate dehydratase | D-erythro-1-(Imidazol-4-yl)glycerol 3-phosphate <-> H2O + 3-(Imidazol-4-yl)-2-oxopropyl phosphate | system | - | - | -
histidinol phosphate transaminase | L-Glutamate + 3-(Imidazol-4-yl)-2-oxopropyl phosphate <-> 2-Oxoglutarate + L-Histidinol phosphate | system | - | - | -
S alpha hydroxyglutarate dehydrogenase | 2-Oxoglutarate + NADH <-> (S)-2-Hydroxyglutarate + NAD+ | system | - | - | -
alpha ketoglutarate CoA ligase | Acetyl-CoA + 2-Oxoglutarate <-> CoA + trans-homoaconitate | system | - | - | -
glutamate dehydrogenase NAD | L-Glutamate + H2O + NAD+ <-> 2-Oxoglutarate + NADH + Ammonium | system | - | - | -
glutamate dehydrogenase NADP | 2-Oxoglutarate + NADPH + Ammonium <-> L-Glutamate + H2O + NADP+ | system | - | - | -
carbamoyl phosphate synthase glutamine hydrolysing | 2 ATP + CO2 + L-Glutamine + H2O <-> 2 ADP + Carbamoyl phosphate + L-Glutamate + Phosphate | system | - | - | -
ornithine_carbamoyltransferase | Carbamoyl phosphate + Ornithine <-> L-Citrulline + Phosphate | system | - | - | -
CTP synthase glutamine | ATP + L-Glutamine + H2O + UTP <-> ADP + CTP + L-Glutamate + Phosphate | system | - | - | -
CTP synthase NH3 | ATP + Ammonium + UTP <-> ADP + CTP + Phosphate | system | - | - | -
nucleoside diphosphate kinase ATP CDP | ADP + CTP <-> ATP + CDP | system | - | - | -
cytidylate kinase CMP | ADP + CDP <-> ATP + CMP | system | - | - | -
nucleoside triphosphatase CTP | CTP + H2O <-> CDP + Phosphate | system | - | - | -
phosphopantothenate cysteine ligase | D-4'-Phosphopantothenate + CTP + L-Cysteine <-> N-((R)-4-Phosphopantothenoyl)-L-cysteine + CMP + Diphosphate | system | - | - | -
phosphopantothenoylcysteine_decarboxylase | N-((R)-4-Phosphopantothenoyl)-L-cysteine <-> CO2 + Pantetheine 4'-phosphate | system | - | - | -
pantetheine phosphate adenylyltransferase | ATP + Pantetheine 4'-phosphate <-> Dephospho-CoA + Diphosphate | system | - | - | -
dephospho CoA kinase | ATP + Dephospho-CoA <-> ADP + CoA | system | - | - | -
CTP N acetylneuraminate cytidylyltransferase | CMP-N-acetylneuraminate + Diphosphate <-> N-Acetylneuraminate + CTP | system | - | - | -
ribonucleoside triphosphate reductase CTP | CTP + Reduced thioredoxin <-> dCTP + H2O + Oxidized thioredoxin | system | - | - | -
dCTP_deaminase | dCTP + H2O <-> dUTP + Ammonium | system | - | - | -
nucleoside diphosphate kinase ATP dUDP | ADP + dUTP <-> ATP + dUDP | system | - | - | -
nucleoside triphosphatase dUTP | dUTP + H2O <-> dUDP + Phosphate | system | - | - | -
uridylate kinase dUMP | ADP + dUDP <-> ATP + dUMP | system | - | - | -
thymidylate_synthase | dUMP + 5,10-Methylenetetrahydrofolate <-> 7,8-Dihydrofolate + dTMP | system | - | - | -
dihydrofolate_synthase | ATP + Dihydropteroate + L-Glutamate <-> ADP + 7,8-Dihydrofolate + Phosphate | system | - | - | -
ribonucleoside triphosphate reductase UTP | Reduced thioredoxin + UTP <-> dUTP + H2O + Oxidized thioredoxin | system | - | - | -
ribonucleoside triphosphate reductase ATP | ATP + Reduced thioredoxin <-> dATP + H2O + Oxidized thioredoxin | system | - | - | -
nucleoside diphosphate kinase ATP dADP | ADP + dATP <-> ATP + dADP | system | - | - | -
nucleoside triphosphatase dATP | dATP + H2O <-> dADP + Phosphate | system | - | - | -
biomassMsi | 0.5621 L-Alanine + 0.3237 L-Arginine + 0.2638 L-Asparagine + 0.2638 L-Aspartate + 50.2 ATP + 0.1002 L-Cysteine + 0.0331 dATP + 0.0215 dGTP + 0.288 L-Glutamine + 0.288 L-Glutamate + 0.6704 Glycine + 0.2222 GTP + 50.2 H2O + 0.3179 L-Isoleucine + 0.493 L-Leucine + 0.3755 L-Lysine + 0.1682 L-Methionine + 0.2027 L-Phenylalanine + 0.2419 L-Proline + 0.2361 L-Serine + 0.2776 L-Threonine + 0.1509 L-Tyrosine + 0.4631 L-Valine -> 50.2 ADP + 50.2 Phosphate + Biomass_msi | system | - | - | -
ribonucleoside triphosphate reductase GTP | GTP + Reduced thioredoxin <-> dGTP + H2O + Oxidized thioredoxin | system | - | - | -
nucleoside diphosphate kinase ATP dGDP | ADP + dGTP <-> ATP + dGDP | system | - | - | -
nucleoside triphosphatase dGTP | dGTP + H2O <-> dGDP + Phosphate | system | - | - | -
thioredoxin reductase NADPH | NADPH + Oxidized thioredoxin <-> NADP+ + Reduced thioredoxin | system | - | - | -
nucleoside diphosphate kinase ATP dCDP | ADP + dCTP <-> ATP + dCDP | system | - | - | -
cytidylate kinase dCMP | ADP + dCDP <-> ATP + dCMP | system | - | - | -
nucleoside triphosphatase dCTP | dCTP + H2O <-> dCDP + Phosphate | system | - | - | -
phosphoenolpyruvate N acetyl D mannosamine | N-Acetyl-D-mannosamine + H2O + Phosphoenolpyruvate <-> N-Acetylneuraminate + Phosphate | system | - | - | -
Cob II yrinate a c diamide synthase glutamine hydrolysing | 2 ATP + Cobyrinate + 2 L-Glutamine + H2O <-> 2 ADP + Cob(II)yrinate a,c diamide + 2 L-Glutamate + Diphosphate | system | - | - | -
cobaltochelatase | ATP + H2O + Hydrogenobyrinate a,c diamide <-> ADP + Cob(II)yrinate a,c diamide + Phosphate | system | - | - | -
glutamine fructose 6 phosphate transaminase | D-Fructose 6-phosphate + L-Glutamine <-> D-Glucosamine 6-phosphate + L-Glutamate | system | - | - | -
phosphoglucosamine_mutase | D-Glucosamine 1-phosphate <-> D-Glucosamine 6-phosphate | system | - | - | -
glutamine_synthetase | ATP + L-Glutamate + Ammonium <-> ADP + L-Glutamine + Phosphate | system | - | - | -
glutamyl tRNA Gln amidotransferase | ATP + L-Glutamine + L Glutamyl tRNA Gln + H2O <-> ADP + L-Glutaminyl-tRNA(Gln) + L-Glutamate + Phosphate | system | - | - | -
Glutamate_Decarboxylase | L-Glutamate <-> 4-Aminobutanoate + CO2 | system | - | - | -
glutamine phosphoribosyldiphosphate amidotransferase | L-Glutamine + H2O + 5-Phospho-alpha-D-ribose 1-diphosphate <-> L-Glutamate + Diphosphate + 5-Phospho-beta-D-ribosylamine | system | - | - | -
Glutamyl tRNA synthetase | ATP + L-Glutamate + tRNA (Glu) <-> AMP + L-Glutamyl-tRNA(Glu) + Diphosphate | system | - | - | -
glutamyl tRNA reductase | L-Glutamyl-tRNA(Glu) + NADPH <-> L-Glutamate 1-semialdehyde + NADP+ + tRNA (Glu) | system | - | - | -
glutamate 1 semialdehyde aminotransferase | L-Glutamate 1-semialdehyde <-> 5-Amino-4-oxopentanoate | system | - | - | -
porphobilinogen_synthase | 2 5-Amino-4-oxopentanoate <-> 2 H2O + Porphobilinogen | system | - | - | -
hydroxymethylbilane_synthase | H2O + 4 Porphobilinogen <-> Hydroxymethylbilane + 4 Ammonium | system | - | - | -
uroporphyrinogen III synthase | Hydroxymethylbilane <-> H2O + Uroporphyrinogen III | system | - | - | -
uroporphyrinogen_methyltransferase | 2 S-Adenosyl-L-methionine + Uroporphyrinogen III <-> 2 S-Adenosyl-L-homocysteine + dihydrosirohydrochlorin | system | - | - | -
adenosylhomocysteinase | Adenosine + L-Homocysteine <-> S-Adenosyl-L-homocysteine + H2O | system | - | - | -
precorrin 2 C20 methyltransferase | S-Adenosyl-L-methionine + cobalt-precorrin 2 <-> S-Adenosyl-L-homocysteine + cobalt-precorrin 3 | system | - | - | -
precorrin 3B C17 methyltransferase | S-Adenosyl-L-methionine + cobalt-precorrin 3 <-> S-Adenosyl-L-homocysteine + cobalt-precorrin 4 | system | - | - | -
precorrin 4 C11 methyltransferase | S-Adenosyl-L-methionine + cobalt-precorrin 4 <-> S-Adenosyl-L-homocysteine + cobalt-precorrin 5 | system | - | - | -
precorrin 5 C1 methyltransferase | S-Adenosyl-L-methionine + cobalt-precorrin 5 + H2O <-> Acetaldehyde + S-Adenosyl-L-homocysteine + cobalt-precorrin 6 | system | - | - | -
alcohol dehydrogenase ethanol NADP | Acetaldehyde + NADPH <-> Ethanol + NADP+ | system | - | - | -
aldehyde dehydrogenase acetaldehyde NAD | Acetaldehyde + H2O + NAD+ <-> Acetate + NADH | system | - | - | -
O acetylhomoserine thiol lyase | O-Acetyl-L-homoserine + Hydrogen sulfide <-> Acetate + L-Homocysteine | system | - | - | -
cysteine synthase reversible | Acetate + L-Cysteine <-> O-Acetyl-L-serine + Hydrogen sulfide | system | - | - | -
serine O acetyltransferase | Acetyl-CoA + L-Serine <-> O-Acetyl-L-serine + CoA | system | - | - | -
biotin_synthase | Biotin + Hydrogen sulfide <-> Dethiobiotin + 2 Sulfur | system | - | - | -
Cysteine_Desulfhydrase | L-Cysteine + H2O <-> Hydrogen sulfide + Ammonium + Pyruvate | system | - | - | -
2 aceto 2 hydroxybutanoate synthase | 2-Oxobutanoate + Pyruvate <-> (S)-2-Aceto-2-hydroxybutanoate + CO2 | system | - | - | -
ketol acid reductoisomerase 2 Acetolactate | (S)-2-Aceto-2-hydroxybutanoate + NADPH <-> (R)-2,3-Dihydroxy-3-methylpentanoate + NADP+ | system | - | - | -
Dihydroxy acid dehydratase 2 3 dihydroxy 3 methylpentanoate | (R)-2,3-Dihydroxy-3-methylpentanoate <-> (S)-3-Methyl-2-oxopentanoate + H2O | system | - | - | -
isoleucine_transaminase | 2-Oxoglutarate + L-Isoleucine <-> (S)-3-Methyl-2-oxopentanoate + L-Glutamate | system | - | - | -
Glutamyl tRNA synthetase Gln | ATP + L-Glutamate + tRNA(Gln) <-> AMP + L Glutamyl tRNA Gln + Diphosphate | system | - | - | -
GMP_synthase | ATP + L-Glutamine + H2O + Xanthosine 5'-phosphate <-> AMP + L-Glutamate + GMP + Diphosphate | system | - | - | -
leucine_transaminase | 2-Oxoglutarate + L-Leucine <-> 4-Methyl-2-oxopentanoate + L-Glutamate | system | - | - | -
NAD synthase glutamine hydrolysing | ATP + Deamino-NAD+ + L-Glutamine + H2O <-> AMP + L-Glutamate + NAD+ + Diphosphate | system | - | - | -
ornithine_transacetylase | N2-Acetyl-L-ornithine + L-Glutamate <-> N-Acetyl-L-glutamate + Ornithine | system | - | - | -
ornithine_cyclodeaminase | Ornithine <-> Ammonium + L-Proline | system | - | - | -
Prolyl tRNA synthetase | ATP + L-Proline + tRNA(Pro) <-> AMP + Diphosphate + L-Prolyl-tRNA(Pro) | system | - | - | -
phenylalanine_transaminase | 2-Oxoglutarate + L-Phenylalanine <-> L-Glutamate + Phenylpyruvate | system | - | - | -
phosphoribosylformylglycinamidine_synthase | ATP + N2-Formyl-N1-(5-phospho-D-ribosyl)glycinamide + L-Glutamine + H2O <-> ADP + 2-(Formamido)-N1-(5-phospho-D-ribosyl)acetamidine + L-Glutamate + Phosphate | system | - | - | -
phosphoribosylaminoimidazole_synthase | ATP + 2-(Formamido)-N1-(5-phospho-D-ribosyl)acetamidine <-> ADP + 5-amino-1-(5-phospho-D-ribosyl)imidazole + Phosphate | system | - | - | -
4 amino 5 hydroxymethyl 2 methylpyrimidine synthetase | 5-amino-1-(5-phospho-D-ribosyl)imidazole <-> 4-Amino-5-hydroxymethyl-2-methylpyrimidine + Glycolaldehyde + Phosphate | system | - | - | -
hydroxymethylpyrimidine kinase ATP | 4-Amino-5-hydroxymethyl-2-methylpyrimidine + ATP <-> 4-Amino-2-methyl-5-phosphomethylpyrimidine + ADP | system | - | - | -
phosphomethylpyrimidine_kinase | 4-Amino-2-methyl-5-phosphomethylpyrimidine + ATP <-> 2-Methyl-4-amino-5-hydroxymethylpyrimidine diphosphate + ADP | system | - | - | -
thiamine phosphate diphosphorylase | 2-Methyl-4-amino-5-hydroxymethylpyrimidine diphosphate + 4-Methyl-5-(2-phosphoethyl)-thiazole <-> Diphosphate + Thiamin monophosphate | system | - | - | -
thiamine phosphate kinase | ADP + Thiamine diphosphate <-> ATP + Thiamin monophosphate | system | - | - | -
phosphoribosylaminoimidazole_carboxylase | 5-amino-1-(5-phospho-D-ribosyl)imidazole + ATP + Bicarbonate <-> 5-phosphoribosyl-5-carboxyaminoimidazole + ADP + Phosphate | system | - | - | -
phosphoribosylaminoimidazole carboxylase mutase rxn | 5-amino-1-(5-phospho-D-ribosyl)imidazole-4-carboxylate <-> 5-phosphoribosyl-5-carboxyaminoimidazole | system | - | - | -
5 Phosphoribosylformylglycinamide L glutamine amido ligase | ADP + 2-(Formamido)-N1-(5-phospho-D-ribosyl)acetamidine + L-Glutamate + Phosphate <-> ATP + N2-Formyl-N1-(5-phospho-D-ribosyl)glycinamide + L-Glutamine + H2O | system | - | - | -
N succinyl L glutamate amidohydrolase | N-Succinyl-L-glutamate + H2O <-> L-Glutamate + Succinate | system | - | - | -
tryptophan_transaminase | 2-Oxoglutarate + L-Tryptophan <-> L-Glutamate + Indolepyruvate | system | - | - | -
tyrosine_transaminase | 2-Oxoglutarate + L-Tyrosine <-> 3-(4-Hydroxyphenyl)pyruvate + L-Glutamate | system | - | - | -
indolepyruvate ferredoxin oxidoreductase hydroxyphenylpyvurate | 3-(4-Hydroxyphenyl)pyruvate + CoA + 2 ferredoxin (oxidized) 2[4Fe-4S] <-> CO2 + 2 ferredoxin (reduced) 2[4Fe-4S] + 4-Hydroxyphenylacetyl-CoA | system | - | - | -
formylmethanofuran dehydrogenase b | CO2 + 2 ferredoxin (reduced) 2[4Fe-4S] + methanofuran_b <-> 2 ferredoxin (oxidized) 2[4Fe-4S] + formylmethanofuran_b + H2O | system | - | - | -
indolepyruvate ferredoxin oxidoreductase | CO2 + 2 ferredoxin (reduced) 2[4Fe-4S] + S-2-(indol-3-yl)acetyl-CoA <-> CoA + 2 ferredoxin (oxidized) 2[4Fe-4S] + Indolepyruvate | system | - | - | -
indolepyruvate ferredoxin oxidoreductase phenylpyvurate | CO2 + 2 ferredoxin (reduced) 2[4Fe-4S] + Phenylacetyl-CoA <-> CoA + 2 ferredoxin (oxidized) 2[4Fe-4S] + Phenylpyruvate | system | - | - | -
pyruvate_synthase | 2-Oxobutanoate + CoA + 2 ferredoxin (oxidized) 2[4Fe-4S] <-> CO2 + 2 ferredoxin (reduced) 2[4Fe-4S] + Propanoyl-CoA | system | - | - | -
2 oxoisovalerate ferredoxin reductase | 3-Methyl-2-oxobutanoate + CoA + 2 ferredoxin (oxidized) 2[4Fe-4S] <-> CO2 + 2 ferredoxin (reduced) 2[4Fe-4S] + Isobutyryl-CoA | system | - | - | -
acetyl CoA synthase propionate | ATP + CoA + Propionate (n-C3:0) <-> AMP + Propanoyl-CoA + Diphosphate | system | - | - | -
prephenate_dehydratase | Prephenate <-> CO2 + H2O + Phenylpyruvate | system | - | - | -
formylmethanofuran H4SPT N formyltransferase b | formylmethanofuran_b + tetrahydrosarcinapterin <-> formyltetrahydrosarcinapterin + methanofuran_b | system | - | - | -
Methenyl H4SPt cyclohydrolase | H2O + methenyl-tetrahydrosarcinapterin <-> formyltetrahydrosarcinapterin | system | - | - | -
Formylmethanofuran acceptor oxidoreductase | methanofuran_b + Formate <-> formylmethanofuran_b + H2O | system | - | - | -
phenylacetate CoA ligase hydroxyphenylacetate | 4-Hydroxyphenylacetate + ATP + CoA <-> AMP + 4-Hydroxyphenylacetyl-CoA + Diphosphate | system | - | - | -
prephenate_dehydrogenase | NAD+ + Prephenate <-> 3-(4-Hydroxyphenyl)pyruvate + CO2 + NADH | system | - | - | -
valine_transaminase | 2-Oxoglutarate + L-Valine <-> 3-Methyl-2-oxobutanoate + L-Glutamate | system | - | - | -
tetrahydromethanopterin glutamate lyase (ATP) | ATP + L-Glutamate + 5,6,7,8-tetrahydromethanopterin <-> ADP + tetrahydrosarcinapterin + Phosphate | system | - | - | -
Methyl H4SPT coenzyme M methyltransferase | coenzyme m + N5-methyl-tetrahydrosarcinapterin <-> tetrahydrosarcinapterin + methylcoenzyme m | system | - | - | -
tetrahydromethanopterin glutamate lyase (GTP) | L-Glutamate + GTP + 5,6,7,8-tetrahydromethanopterin <-> GDP + tetrahydrosarcinapterin + Phosphate | system | - | - | -
Methanol coenzyme M methyltransferase | coenzyme m + Methanol <-> H2O + methylcoenzyme m | system | - | - | -
Methyl coenzyme M reductase | coenzyme b + methylcoenzyme m <-> Methane + heterodisulfide | system | - | - | -
Heterodisulphide_reductase | heterodisulfide + methanophenazine (reduced) <-> coenzyme b + coenzyme m + methanophenazine (oxidized) | system | - | - | -
Methylthiol coenzyme M methyltransferase | coenzyme m + Dimethyl sulfide <-> Methanethiol + methylcoenzyme m | system | - | - | -
methionine g lyase | H2O + L-Methionine <-> 2-Oxobutanoate + Methanethiol + Ammonium | system | - | - | -
5 Methyl 5 6 7 8 tetrahydromethanopterin 2 mercaptoethanesulfonate | 5,6,7,8-tetrahydromethanopterin + methylcoenzyme m <-> 5-Methyl-5,6,7,8-tetrahydromethanopterin + coenzyme m | system | - | - | -
SRXN | 2-sulfoacetaldehyde <-> coenzyme m | system | - | - | -
dihydroxy acid dehydratase 2 3 dihydroxy 3 methylbutanoate | (R)-2,3-Dihydroxy-3-methylbutanoate <-> 3-Methyl-2-oxobutanoate + H2O | system | - | - | -
2 isopropylmalate synthase | 3-Methyl-2-oxobutanoate + Acetyl-CoA + H2O <-> 3-Carboxy-3-hydroxy-4-methylpentanoate + CoA | system | - | - | -
2 isopropylmalate hydratase | 2-Isopropylmaleate + H2O <-> 3-Carboxy-3-hydroxy-4-methylpentanoate | system | - | - | -
O4 succinyl L homoserine hydrogen sulfide | L-Homocysteine + Succinate <-> Sulfide + O-Succinyl-L-homoserine | system | - | - | -
succinate semialdehyde dehydrogenase NAD | H2O + NAD+ + Succinic semialdehyde <-> NADH + Succinate | system | - | - | -
succinate semialdehyde dehydrogenase NADP | H2O + NADP+ + Succinic semialdehyde <-> NADPH + Succinate | system | - | - | -
Adenosylcobalamin 5 phosphate synthase | Adenosine-GDP-cobinamide + N1-(alpha-D-ribosyl)-5-hydroxybenzimidazole <-> Adenosylcobalamin-HBI + GMP | system | - | - | -
GMP_synthase | ATP + Ammonium + Xanthosine 5'-phosphate <-> AMP + GMP + Diphosphate | system | - | - | -
guanine_phosphoribosyltransferase | Guanine + 5-Phospho-alpha-D-ribose 1-diphosphate <-> GMP + Diphosphate | system | - | - | -
acetolactate_synthase | 2 Pyruvate <-> (S)-2-Acetolactate + CO2 | system | - | - | -
ketol acid reductoisomerase 2 3 dihydroxy 3 methylbutanoate | (S)-2-Acetolactate + NADPH <-> (R)-2,3-Dihydroxy-3-methylbutanoate + NADP+ | system | - | - | -
dihydrodipicolinate_synthase | L-Aspartate 4-semialdehyde + Pyruvate <-> 2,3-Dihydrodipicolinate + 2 H2O | system | - | - | -
dihydrodipicolinate reductase NADPH | 2,3-Dihydrodipicolinate + NADPH <-> NADP+ + 2,3,4,5-Tetrahydrodipicolinate | system | - | - | -
Pyruvaldehyde NAD oxidoreductase; | Methylglyoxal + H2O + NAD+ <-> NADH + Pyruvate | system | - | - | -
L serine ammonia lyase | 2-Hydroxyethylenedicarboxylate <-> CO2 + Pyruvate | system | - | - | -